Path2Models BMID000000142735: Inositol phosphate metabolism
Organism: Chlamydia trachomatis L2b/Ams3
1 reaction and 2 genes.
The model assigns no subsystems; reactions are grouped by the KEGG pathway of their KEGG reaction, so a group may be only a fragment of its pathway. Arrows are two-way because the pipeline did not curate directions.

1. D-glyceraldehyde-3-phosphate aldose-ketose-isomerase, EC 5.3.1.1
   glycerone phosphate <-> D-glyceraldehyde 3-phosphate  (intracellular)
   Genes: L2BAMS3_00337 or MetaCyc_GJU4_346_MONOMER
   KEGG R01015

Genes: L2BAMS3_00337, MetaCyc_GJU4_346_MONOMER